One subsystem of KBase model GCF_000013365.1, a genome-scale metabolic model of Rhodopseudomonas palustris HaA2: 9 reactions and 7 genes.
The model file names no subsystems; reactions are grouped by the subsystem or pathway that their identifiers have in BiGG, VMH, KEGG or MetaCyc, so a group may be only a fragment of its pathway.

1. (S)-2-Aceto-2-hydroxybutanoate:NADP+ oxidoreductase (isomerizing), EC 1.1.1.86, 5.4.99.3
   2-Aceto-2-hydroxybutanoate ⇌ (R)-3-Hydroxy-3-methyl-2-oxopentanoate  (cytosol)
   Genes: RPB_RS16860
   KEGG R05069

2. (R)-2,3-Dihydroxy-3-methylpentanoate:NADP+ oxidoreductase (isomerizing), EC 1.1.1.86
   NADP + 2,3-Dihydroxy-3-methylvalerate ⇌ NADPH + H+ + (R)-3-Hydroxy-3-methyl-2-oxopentanoate  (cytosol)
   Genes: RPB_RS16860
   KEGG R05068

3. L-Valine:pyruvate aminotransferase, EC 2.6.1.66
   Pyruvate + L-Valine ⇌ L-Alanine + 3-Methyl-2-oxobutanoate  (cytosol)
   Genes: RPB_RS15185
   KEGG R01215

4. acetyl-CoA:3-methyl-2-oxobutanoate C-acetyltransferase (thioester-hydrolysing, carboxymethyl-forming), EC 2.3.3.13, 4.1.3.12
   H2O + Acetyl-CoA + 3-Methyl-2-oxobutanoate → CoA + H+ + 2-Isopropylmalate  (cytosol)
   Genes: RPB_RS16805
   KEGG R01213

5. 2-Isopropylmalate hydro-lyase, EC 4.2.1.33
   2-Isopropylmalate ⇌ H2O + 2-Isopropylmaleate  (cytosol)
   Genes: RPB_RS01730 or RPB_RS01760 or (RPB_RS01730 and RPB_RS01760)
   KEGG R03968

6. 3-Isopropylmalate hydro-lyase, EC 4.2.1.33
   3-Isopropylmalate ⇌ H2O + 2-Isopropylmaleate  (cytosol)
   Genes: RPB_RS01730 or RPB_RS01760 or (RPB_RS01730 and RPB_RS01760)
   KEGG R04001

7. 3-Isopropylmalate:NAD+ oxidoreductase, EC 1.1.1.85
   NAD + 3-Isopropylmalate ⇌ NADH + H+ + 2-isopropyl-3-oxosuccinate  (cytosol)
   Genes: RPB_RS01695
   KEGG R04426

8. (R)-2,3-Dihydroxy-3-methylpentanoate hydro-lyase, EC 4.2.1.9
   2,3-Dihydroxy-3-methylvalerate → H2O + 3MOP  (cytosol)
   Genes: RPB_RS20490
   KEGG R05070

9. (R)-2,3-Dihydroxy-3-methylbutanoate:NADP+ oxidoreductase (isomerizing), EC 1.1.1.86
   NADP + 2,3-Dihydroxy-isovalerate ⇌ NADPH + H+ + 2-Oxo-3-hydroxyisovalerate  (cytosol)
   Genes: RPB_RS16860
   KEGG R04440

Genes: RPB_RS16805, RPB_RS16860, RPB_RS15185, RPB_RS01730, RPB_RS01760, RPB_RS01695, RPB_RS20490

Subsystem: Valine, leucine and isoleucine biosynthesis